One subsystem of Post-synaptic neuron GSMM (SchroederLabWSU/ecMMU1868-TPS), a genome-scale metabolic model of Mus musculus: 335 reactions and 26 genes (part 4 of 4).

- ATP [cytoplasm] + H2O [cytoplasm] + 0.91529 prot_A0A0A6YVU0 [cytoplasm] + 0.459249 prot_A0A0N4SVE1 [cytoplasm] + 0.848156 prot_A0A0N4SW07 [cytoplasm] + 1.30735 prot_A0A0U1RNU9 [cytoplasm] + 0.616984 prot_A0A1Y7VLG0 [cytoplasm] + 0.612651 prot_B0V2H4 [cytoplasm] + 0.46679 prot_D3YZ23 [cytoplasm] + 1.59643 prot_P57746 [cytoplasm] -> ADP [cytoplasm] + H+ [lysosome] + Orthophosphate [cytoplasm]. V-Type ATPase, H+ Transporting, Lysosomal, encoded by Atp6v1d and Atp6v1f and Atp6v1e1 and Atp6v1c2 and Atp6v1g2 and Atp6v1b1 and Atp6v1a and Atp6v1h.
- ATP [cytoplasm] + H2O [cytoplasm] + 0.00308999 prot_A0A0A0MQI2 [cytoplasm] + 0.0196684 prot_A0A494BAP5 [cytoplasm] + 0.00772151 prot_B1AWC2 [cytoplasm] + 0.0134366 prot_D6RFN1 [cytoplasm] + 0.0273191 prot_P63082 [cytoplasm] -> ADP [cytoplasm] + H+ [lysosome] + Orthophosphate [cytoplasm]. V-Type ATPase, H+ Transporting, Lysosomal, encoded by Atp6v0b and Atp6v0c and Atp6v0e and Tcirg1 and Atp6v0d2.
- ATP [cytoplasm] + H2O [cytoplasm] + 0.271337 prot_A0A0A6YVU0 [cytoplasm] + 0.136144 prot_A0A0N4SVE1 [cytoplasm] + 0.387562 prot_A0A0U1RNU9 [cytoplasm] + 0.0597058 prot_A0A2I3BQD9 [cytoplasm] + 0.138379 prot_D3YZ23 [cytoplasm] + 0.473259 prot_P57746 [cytoplasm] + 0.229364 prot_Q8BMC1 [cytoplasm] + 0.43886 prot_Q9D593 [cytoplasm] -> ADP [cytoplasm] + H+ [lysosome] + Orthophosphate [cytoplasm]. V-Type ATPase, H+ Transporting, Lysosomal, encoded by Atp6v1d and Atp6v1f and Atp6v1b1 and Atp6v1e2 and Atp6v1g3 and Atp6v1h and Atp6v1a and Atp6v1c1.
- ATP [cytoplasm] + H2O [cytoplasm] + 0.91529 prot_A0A0A6YVU0 [cytoplasm] + 0.459249 prot_A0A0N4SVE1 [cytoplasm] + 0.848156 prot_A0A0N4SW07 [cytoplasm] + 1.30735 prot_A0A0U1RNU9 [cytoplasm] + 0.201403 prot_A0A2I3BQD9 [cytoplasm] + 0.46679 prot_D3YZ23 [cytoplasm] + 1.59643 prot_P57746 [cytoplasm] + 0.773706 prot_Q8BMC1 [cytoplasm] -> ADP [cytoplasm] + H+ [lysosome] + Orthophosphate [cytoplasm]. V-Type ATPase, H+ Transporting, Lysosomal, encoded by Atp6v1d and Atp6v1f and Atp6v1b1 and Atp6v1g3 and Atp6v1e1 and Atp6v1c1 and Atp6v1a and Atp6v1h.
- ATP [cytoplasm] + H2O [cytoplasm] + 0.271337 prot_A0A0A6YVU0 [cytoplasm] + 0.136144 prot_A0A0N4SVE1 [cytoplasm] + 0.387562 prot_A0A0U1RNU9 [cytoplasm] + 0.182904 prot_A0A1Y7VLG0 [cytoplasm] + 0.138379 prot_D3YZ23 [cytoplasm] + 0.473259 prot_P57746 [cytoplasm] + 0.229364 prot_Q8BMC1 [cytoplasm] + 0.43886 prot_Q9D593 [cytoplasm] -> ADP [cytoplasm] + H+ [lysosome] + Orthophosphate [cytoplasm]. V-Type ATPase, H+ Transporting, Lysosomal, encoded by Atp6v1d and Atp6v1h and Atp6v1f and Atp6v1g3 and Atp6v1c2 and Atp6v1b1 and Atp6v1e2 and Atp6v1a.
- ATP [cytoplasm] + H2O [cytoplasm] + 0.91529 prot_A0A0A6YVU0 [cytoplasm] + 0.459249 prot_A0A0N4SVE1 [cytoplasm] + 0.848156 prot_A0A0N4SW07 [cytoplasm] + 1.30735 prot_A0A0U1RNU9 [cytoplasm] + 0.201403 prot_A0A2I3BQD9 [cytoplasm] + 0.46679 prot_D3YZ23 [cytoplasm] + 1.59643 prot_P57746 [cytoplasm] + 0.773706 prot_Q8BMC1 [cytoplasm] -> ADP [cytoplasm] + H+ [lysosome] + Orthophosphate [cytoplasm]. V-Type ATPase, H+ Transporting, Lysosomal, encoded by Atp6v1d and Atp6v1h and Atp6v1f and Atp6v1e1 and Atp6v1b1 and Atp6v1a and Atp6v1g3 and Atp6v1c1.
- ATP [cytoplasm] + H2O [cytoplasm] + 0.271337 prot_A0A0A6YVU0 [cytoplasm] + 0.136144 prot_A0A0N4SVE1 [cytoplasm] + 0.0597058 prot_A0A2I3BQD9 [cytoplasm] + 0.270236 prot_B0LAC8 [cytoplasm] + 0.138379 prot_D3YZ23 [cytoplasm] + 0.473259 prot_P57746 [cytoplasm] + 0.229364 prot_Q8BMC1 [cytoplasm] + 0.43886 prot_Q9D593 [cytoplasm] -> ADP [cytoplasm] + H+ [lysosome] + Orthophosphate [cytoplasm]. V-Type ATPase, H+ Transporting, Lysosomal, encoded by Atp6v1d and Atp6v1h and Atp6v1f and Atp6v1g3 and Atp6v1e2 and Atp6v1c1 and Atp6v1a and Atp6v1b2.
- ATP [cytoplasm] + H2O [cytoplasm] + 0.851869 prot_A0A0A6YVU0 [cytoplasm] + 0.427427 prot_A0A0N4SVE1 [cytoplasm] + 0.789386 prot_A0A0N4SW07 [cytoplasm] + 1.21676 prot_A0A0U1RNU9 [cytoplasm] + 0.187448 prot_A0A2I3BQD9 [cytoplasm] + 0.434445 prot_D3YZ23 [cytoplasm] + 1.48581 prot_P57746 [cytoplasm] + 0.718314 prot_Q3U7E0 [cytoplasm] -> ADP [cytoplasm] + H+ [lysosome] + Orthophosphate [cytoplasm]. V-Type ATPase, H+ Transporting, Lysosomal, encoded by Atp6v1d and Atp6v1f and Atp6v1e1 and Atp6v1b1 and Atp6v1a and Atp6v1h and Atp6v1g1 and Atp6v1c1.
- ATP [cytoplasm] + H2O [cytoplasm] + 0.271337 prot_A0A0A6YVU0 [cytoplasm] + 0.136144 prot_A0A0N4SVE1 [cytoplasm] + 0.387562 prot_A0A0U1RNU9 [cytoplasm] + 0.182904 prot_A0A1Y7VLG0 [cytoplasm] + 0.18162 prot_B0V2H4 [cytoplasm] + 0.138379 prot_D3YZ23 [cytoplasm] + 0.473259 prot_P57746 [cytoplasm] + 0.43886 prot_Q9D593 [cytoplasm] -> ADP [cytoplasm] + H+ [lysosome] + Orthophosphate [cytoplasm]. V-Type ATPase, H+ Transporting, Lysosomal, encoded by Atp6v1d and Atp6v1f and Atp6v1g2 and Atp6v1c2 and Atp6v1b1 and Atp6v1e2 and Atp6v1h and Atp6v1a.
- ATP [cytoplasm] + H2O [cytoplasm] + 1.58785 prot_A0A0A6YVU0 [cytoplasm] + 0.796705 prot_A0A0N4SVE1 [cytoplasm] + 1.47138 prot_A0A0N4SW07 [cytoplasm] + 0.349394 prot_A0A2I3BQD9 [cytoplasm] + 1.5814 prot_B0LAC8 [cytoplasm] + 0.809787 prot_D3YZ23 [cytoplasm] + 2.76948 prot_P57746 [cytoplasm] + 1.34222 prot_Q8BMC1 [cytoplasm] -> ADP [cytoplasm] + H+ [lysosome] + Orthophosphate [cytoplasm]. V-Type ATPase, H+ Transporting, Lysosomal, encoded by Atp6v1d and Atp6v1f and Atp6v1h and Atp6v1e1 and Atp6v1c1 and Atp6v1a and Atp6v1g3 and Atp6v1b2.
- ATP [cytoplasm] + H2O [cytoplasm] + 0.271337 prot_A0A0A6YVU0 [cytoplasm] + 0.136144 prot_A0A0N4SVE1 [cytoplasm] + 0.182904 prot_A0A1Y7VLG0 [cytoplasm] + 0.270236 prot_B0LAC8 [cytoplasm] + 0.18162 prot_B0V2H4 [cytoplasm] + 0.138379 prot_D3YZ23 [cytoplasm] + 0.473259 prot_P57746 [cytoplasm] + 0.43886 prot_Q9D593 [cytoplasm] -> ADP [cytoplasm] + H+ [lysosome] + Orthophosphate [cytoplasm]. V-Type ATPase, H+ Transporting, Lysosomal, encoded by Atp6v1d and Atp6v1f and Atp6v1c2 and Atp6v1g2 and Atp6v1e2 and Atp6v1h and Atp6v1a and Atp6v1b2.
- ATP [cytoplasm] + H2O [cytoplasm] + 0.271337 prot_A0A0A6YVU0 [cytoplasm] + 0.136144 prot_A0A0N4SVE1 [cytoplasm] + 0.387562 prot_A0A0U1RNU9 [cytoplasm] + 0.0597058 prot_A0A2I3BQD9 [cytoplasm] + 0.18162 prot_B0V2H4 [cytoplasm] + 0.138379 prot_D3YZ23 [cytoplasm] + 0.473259 prot_P57746 [cytoplasm] + 0.43886 prot_Q9D593 [cytoplasm] -> ADP [cytoplasm] + H+ [lysosome] + Orthophosphate [cytoplasm]. V-Type ATPase, H+ Transporting, Lysosomal, encoded by Atp6v1d and Atp6v1f and Atp6v1g2 and Atp6v1b1 and Atp6v1e2 and Atp6v1h and Atp6v1a and Atp6v1c1.
- CoA [cytoplasm] -> CoA [lysosome]. CoA transport in lysosome via diffusion, no gene assigned.
- CoA [lysosome] -> CoA [cytoplasm]. CoA transport in lysosome via diffusion (reversible), no gene assigned.
- Chondroitin Sulfate A (GalNac4S-Glca) Proteoglycan [extracellular] -> Chondroitin Sulfate A (GalNac4S-Glca) Proteoglycan [lysosome]. Chondroitin sulfate A transport, extracellular to lysosome, no gene assigned.
- Chondroitin Sulfate B / Dermatan Sulfate (Idoa2S-GalNac4S) Proteoglycan [extracellular] -> Chondroitin Sulfate B / Dermatan Sulfate (Idoa2S-GalNac4S) Proteoglycan [lysosome]. Chondroitin sulfate B transport, extracellular to lysosome, no gene assigned.
- Chondroitin Sulfate C (GalNac6S-Glca) Proteoglycan [extracellular] -> Chondroitin Sulfate C (GalNac6S-Glca) Proteoglycan [lysosome]. Chondroitin sulfate C transport, extracellular to lysosome, no gene assigned.
- Chondroitin Sulfate D (GlcNac6S-Glca2S) Proteoglycan [extracellular] -> Chondroitin Sulfate D (GlcNac6S-Glca2S) Proteoglycan [lysosome]. Chondroitin sulfate D transport, extracellular to lysosome, no gene assigned.
- Chondroitin Sulfate E (GalNac4,6Dis-Glca) Proteoglycan [extracellular] -> Chondroitin Sulfate E (GalNac4,6Dis-Glca) Proteoglycan [lysosome]. Chondroitin sulfate E transport, extracellular to lysosome, no gene assigned.
- L-Fucose [lysosome] -> L-Fucose [cytoplasm]. L-fucose efflux from lysosome, no gene assigned.
- D-Galactose [lysosome] -> D-Galactose [cytoplasm]. Galactose efflux from lysosome, no gene assigned.
- Gd3 [lysosome] -> Gd3 [cytoplasm]. Transport of Gd3, Lysosomal, no gene assigned.
- D-Glucose [lysosome] -> D-Glucose [cytoplasm]. Glucose efflux from lysosome, no gene assigned.
- L-Glutamate [lysosome] -> L-Glutamate [cytoplasm]. Glutamate transport, lysosomal, no gene assigned.
- Hydrogen Peroxide [cytoplasm] -> Hydrogen Peroxide [lysosome]. Hydrogen peroxide lysosomal transport via diffusion, no gene assigned.
- Hydrogen Peroxide [lysosome] -> Hydrogen Peroxide [cytoplasm]. Hydrogen peroxide lysosomal transport via diffusion (reversible), no gene assigned.
- H2O [cytoplasm] -> H2O [lysosome]. H2O transport, lysosomal, no gene assigned.
- H2O [lysosome] -> H2O [cytoplasm]. H2O transport, lysosomal (reversible), no gene assigned.
- Hyaluronan [extracellular] -> Hyaluronan [lysosome]. Hyaluronan transport, extracellular to lysosome (EC 3.2.1.35), no gene assigned.
- AMP [cytoplasm] -> AMP [lysosome]. HMR 7711, no gene assigned.
- AMP [lysosome] -> AMP [cytoplasm]. HMR 7711 (reversible), no gene assigned.
- Heparan Sulfate Proteoglycan [extracellular] -> Heparan Sulfate Proteoglycan [lysosome]. Heparan sulfate transport, extracellular to lysosome, no gene assigned.
- Keratan Sulfate Ii (Core 2-Linked) [extracellular] -> Keratan Sulfate Ii (Core 2-Linked) [lysosome]. Keratan sulfate II (core 2) transport, extracellular to lysosome, no gene assigned.
- Keratan Sulfate Ii (Core 4-Linked) [extracellular] -> Keratan Sulfate Ii (Core 4-Linked) [lysosome]. Keratan sulfate II (core 4) transport, extracellular to lysosome, no gene assigned.
- Keratan Sulfate I [extracellular] -> Keratan Sulfate I [lysosome]. Keratan sulfate I transport, extracellular to lysosome, no gene assigned.
- D-Mannose [lysosome] -> D-Mannose [cytoplasm]. Mannose efflux from lysosome, no gene assigned.
- N-Acetyl-Beta-D-Glucosaminyl-1,2-Alpha-D-Mannosyl-1,3-(N-Acetyl-Beta-D-Glucosaminyl-1,2-Alpha-D-Mannosyl-1,6)-(N-Acetyl-Beta-D-Glucosaminyl-1,4)-Beta-D-Mannosyl-1,4-N-Acetyl-Beta-D-Glucosaminyl-R [extracellular] -> N-Acetyl-Beta-D-Glucosaminyl-1,2-Alpha-D-Mannosyl-1,3-(N-Acetyl-Beta-D-Glucosaminyl-1,2-Alpha-D-Mannosyl-1,6)-(N-Acetyl-Beta-D-Glucosaminyl-1,4)-Beta-D-Mannosyl-1,4-N-Acetyl-Beta-D-Glucosaminyl-R [lysosome]. N2m2nmasn transport, extracellular to lysosome, no gene assigned.
- Pa6 [extracellular] -> Pa6 [lysosome]. S2l2fn2m2masn transport, extracellular to lysosome, no gene assigned.
- De-Fuc Form Of Pa6 [extracellular] -> De-Fuc Form Of Pa6 [lysosome]. S2l2n2m2masn transport, extracellular to lysosome, no gene assigned.
- Trihexosyl Ceramide [cytoplasm] -> Trihexosyl Ceramide [lysosome]. Trihexosyl Ceramide Transport, Lysosomal, no gene assigned.
- Aldehydo-D-Xylose [lysosome] -> Aldehydo-D-Xylose [cytoplasm]. Xylose efflux from lysosome, no gene assigned.
- Cholesterol [lysosome] -> Cholesterol [cytoplasm]. Vesicular transport, no gene assigned.
- Orthophosphate [lysosome] -> Orthophosphate [cytoplasm]. Facilitated diffusion, no gene assigned.
- Gamma-Linolenate [cytoplasm] -> Gamma-Linolenate [lysosome]. Vesicular transport, no gene assigned.
- Gamma-Linolenate [lysosome] -> Gamma-Linolenate [endoplasmic_reticulum]. Vesicular transport, no gene assigned.
- Hexadecenoate (N-C16:1) [cytoplasm] -> Hexadecenoate (N-C16:1) [lysosome]. Vesicular transport, no gene assigned.
- Alpha-Linolenate [cytoplasm] -> Alpha-Linolenate [lysosome]. Vesicular transport, no gene assigned.
- Alpha-Linolenate [lysosome] -> Alpha-Linolenate [endoplasmic_reticulum]. Vesicular transport, no gene assigned.
- Dihomo-Gamma-Linolenate [cytoplasm] -> Dihomo-Gamma-Linolenate [lysosome]. Vesicular transport, no gene assigned.
- Dihomo-Gamma-Linolenate [lysosome] -> Dihomo-Gamma-Linolenate [endoplasmic_reticulum]. Vesicular transport, no gene assigned.
- 10-Formyltetrahydrofolate [cytoplasm] -> 10-Formyltetrahydrofolate [lysosome]. 10-Formyltetrahydrofolate lysosomal transport via diffusion, no gene assigned.
- 10-Formyltetrahydrofolate [lysosome] -> 10-Formyltetrahydrofolate [cytoplasm]. 10-Formyltetrahydrofolate lysosomal transport via diffusion (reversible), no gene assigned.
- 4-Aminobutanoate [lysosome] + H+ [lysosome] + 22.24 prot_Q8K4D3 [cytoplasm] -> 4-Aminobutanoate [cytoplasm] + H+ [cytoplasm]. 4-aminobutyrate reversible transport in via proton symport (lysosome), encoded by Slc36a1.
- 4-Aminobutanoate [cytoplasm] + H+ [cytoplasm] + 22.24 prot_Q8K4D3 [cytoplasm] -> 4-Aminobutanoate [lysosome] + H+ [lysosome]. 4-aminobutyrate reversible transport in via proton symport (lysosome) (reversible), encoded by Slc36a1.
- Alpha-GalNac-Globoside [cytoplasm] -> Alpha-GalNac-Globoside [lysosome]. Acgagbside hs intracellular transport, no gene assigned.
- Alpha-GalNac-Globoside [lysosome] -> Alpha-GalNac-Globoside [cytoplasm]. Acgagbside hs intracellular transport (reversible), no gene assigned.
- Beta-GalNac-Globoside [cytoplasm] -> Beta-GalNac-Globoside [lysosome]. Acgbgbside hs intracellular transport, no gene assigned.
- Beta-GalNac-Globoside [lysosome] -> Beta-GalNac-Globoside [cytoplasm]. Acgbgbside hs intracellular transport (reversible), no gene assigned.
- N-Acetylneuraminate [cytoplasm] + H+ [cytoplasm] + 1.41702 prot_Q8BN82 [cytoplasm] -> N-Acetylneuraminate [lysosome] + H+ [lysosome]. N-acetylneuraminate transport into lysososme, encoded by Slc17a5.
- N-Acetylneuraminate [lysosome] + H+ [lysosome] + 1.41702 prot_Q8BN82 [cytoplasm] -> N-Acetylneuraminate [cytoplasm] + H+ [cytoplasm]. N-acetylneuraminate transport into lysososme (reversible), encoded by Slc17a5.
- Adenosine [lysosome] + 13.2874 prot_Q99P65 [cytoplasm] -> Adenosine [cytoplasm]. Adenosine facilated transport from lysosome, encoded by Slc29a3.
- Adenosine [cytoplasm] + 13.2874 prot_Q99P65 [cytoplasm] -> Adenosine [lysosome]. Adenosine facilated transport from lysosome (reversible), encoded by Slc29a3.
- Choline Phosphate [cytoplasm] -> Choline Phosphate [lysosome]. Choline phosphate intracellular transport, no gene assigned.
- Choline Phosphate [lysosome] -> Choline Phosphate [cytoplasm]. Choline phosphate intracellular transport (reversible), no gene assigned.
- Cervonic Acid, C22:6 N-3 [lysosome] -> Cervonic Acid, C22:6 N-3 [cytoplasm]. Intracellular Transport of Cervonic Acid, C22:6 N-3, no gene assigned.
- Cervonic Acid, C22:6 N-3 [cytoplasm] -> Cervonic Acid, C22:6 N-3 [lysosome]. Intracellular Transport of Cervonic Acid, C22:6 N-3 (reversible), no gene assigned.
- Cytidine [lysosome] + 15.1225 prot_Q99P65 [cytoplasm] -> Cytidine [cytoplasm]. Cytidine facilated transport from lysosome, encoded by Slc29a3.
- Cytidine [cytoplasm] + 15.1225 prot_Q99P65 [cytoplasm] -> Cytidine [lysosome]. Cytidine facilated transport from lysosome (reversible), encoded by Slc29a3.
- 7,8-Dihydrofolate [cytoplasm] -> 7,8-Dihydrofolate [lysosome]. Dihydrofolate reversible lysosomal transport, no gene assigned.
- 7,8-Dihydrofolate [lysosome] -> 7,8-Dihydrofolate [cytoplasm]. Dihydrofolate reversible lysosomal transport (reversible), no gene assigned.
- Digalactosylceramide [cytoplasm] -> Digalactosylceramide [lysosome]. Digalside hs intracellular transport, no gene assigned.
- Digalactosylceramide [lysosome] -> Digalactosylceramide [cytoplasm]. Digalside hs intracellular transport (reversible), no gene assigned.
- Dephospho Coenzyme A [lysosome] -> Dephospho Coenzyme A [cytoplasm]. Dephospho-CoA transport from lysosome via diffusion, no gene assigned.
- Dephospho Coenzyme A [cytoplasm] -> Dephospho Coenzyme A [lysosome]. Dephospho-CoA transport from lysosome via diffusion (reversible), no gene assigned.
- Formaldehyde [lysosome] -> Formaldehyde [cytoplasm]. Formaldehyde transport via diffusion (lysosomall), no gene assigned.
- Formaldehyde [cytoplasm] -> Formaldehyde [lysosome]. Formaldehyde transport via diffusion (lysosomall) (reversible), no gene assigned.
- Galactosyl Glucosyl Ceramide [cytoplasm] -> Galactosyl Glucosyl Ceramide [lysosome]. Galgluside hs intracellular transport, no gene assigned.
- Galactosyl Glucosyl Ceramide [lysosome] -> Galactosyl Glucosyl Ceramide [cytoplasm]. Galgluside hs intracellular transport (reversible), no gene assigned.
- D-Galactosyl-N-Acylsphingosine [cytoplasm] -> D-Galactosyl-N-Acylsphingosine [lysosome]. Galactocerebroside intracellular transport, no gene assigned.
- D-Galactosyl-N-Acylsphingosine [lysosome] -> D-Galactosyl-N-Acylsphingosine [cytoplasm]. Galactocerebroside intracellular transport (reversible), no gene assigned.
- Globoside [cytoplasm] -> Globoside [lysosome]. Globoside intracellular transport, no gene assigned.
- Globoside [lysosome] -> Globoside [cytoplasm]. Globoside intracellular transport (reversible), no gene assigned.
- Gd1B [cytoplasm] -> Gd1B [lysosome]. Transport of Gd1B, no gene assigned.
- Gd1B [lysosome] -> Gd1B [cytoplasm]. Transport of Gd1B (reversible), no gene assigned.
- D-Glucuronate [cytoplasm] + H+ [cytoplasm] + 1.17384 prot_Q8BN82 [cytoplasm] -> D-Glucuronate [lysosome] + H+ [lysosome]. Glucuronate transport into lysososme, encoded by Slc17a5.
- D-Glucuronate [lysosome] + H+ [lysosome] + 1.17384 prot_Q8BN82 [cytoplasm] -> D-Glucuronate [cytoplasm] + H+ [cytoplasm]. Glucuronate transport into lysososme (reversible), encoded by Slc17a5.
- Guanosine [lysosome] + 27.2918 prot_Q99P65 [cytoplasm] -> Guanosine [cytoplasm]. Guanosine facilated transport from lysosome, encoded by Slc29a3.
- Guanosine [cytoplasm] + 27.2918 prot_Q99P65 [cytoplasm] -> Guanosine [lysosome]. Guanosine facilated transport from lysosome (reversible), encoded by Slc29a3.
- D-Glucosyl-N-Acylsphingosine [cytoplasm] -> D-Glucosyl-N-Acylsphingosine [lysosome]. HMR 0769, no gene assigned.
- D-Glucosyl-N-Acylsphingosine [lysosome] -> D-Glucosyl-N-Acylsphingosine [cytoplasm]. HMR 0769 (reversible), no gene assigned.
- Ganglioside Gm1 [cytoplasm] -> Ganglioside Gm1 [lysosome]. HMR 0831, no gene assigned.
- Ganglioside Gm1 [lysosome] -> Ganglioside Gm1 [cytoplasm]. HMR 0831 (reversible), no gene assigned.
- Psychosine [cytoplasm] -> Psychosine [lysosome]. HMR 0913, no gene assigned.
- Psychosine [lysosome] -> Psychosine [cytoplasm]. HMR 0913 (reversible), no gene assigned.
- 4-Hydroxyestradiol [cytoplasm] -> 4-Hydroxyestradiol [lysosome]. HMR 2087, no gene assigned.
- 4-Hydroxyestradiol [lysosome] -> 4-Hydroxyestradiol [cytoplasm]. HMR 2087 (reversible), no gene assigned.
- 17Beta-Estradiol-3,4-Semiquinone [cytoplasm] -> 17Beta-Estradiol-3,4-Semiquinone [lysosome]. HMR 2090, no gene assigned.
- 17Beta-Estradiol-3,4-Semiquinone [lysosome] -> 17Beta-Estradiol-3,4-Semiquinone [cytoplasm]. HMR 2090 (reversible), no gene assigned.
- Sphingomyelin [lysosome] -> Sphingomyelin [endoplasmic_reticulum]. HMR 5249, no gene assigned.
- Protein-Linked Serine Residue (Glycosaminoglycan Attachment Site) [lysosome] -> Protein-Linked Serine Residue (Glycosaminoglycan Attachment Site) [endoplasmic_reticulum]. HMR 7198, no gene assigned.
- Protein-Linked Serine Residue (Glycosaminoglycan Attachment Site) [endoplasmic_reticulum] -> Protein-Linked Serine Residue (Glycosaminoglycan Attachment Site) [lysosome]. HMR 7198 (reversible), no gene assigned.
- Protein-Linked Serine Residue (Glycosaminoglycan Attachment Site) [lysosome] -> Protein-Linked Serine Residue (Glycosaminoglycan Attachment Site) [cytoplasm]. HMR 7199 (reversible), no gene assigned.
- Protein-Linked Serine Residue (Glycosaminoglycan Attachment Site) [cytoplasm] -> Protein-Linked Serine Residue (Glycosaminoglycan Attachment Site) [lysosome]. HMR 7199, no gene assigned.
- Uridine-5'-Monophosphate [cytoplasm] -> Uridine-5'-Monophosphate [lysosome]. HMR 7715, no gene assigned.
- Uridine-5'-Monophosphate [lysosome] -> Uridine-5'-Monophosphate [cytoplasm]. HMR 7715 (reversible), no gene assigned.
- Cytidine 5'-Monophosphate [cytoplasm] -> Cytidine 5'-Monophosphate [lysosome]. HMR 7720, no gene assigned.
- Cytidine 5'-Monophosphate [lysosome] -> Cytidine 5'-Monophosphate [cytoplasm]. HMR 7720 (reversible), no gene assigned.
- Deoxythymidine-5'-Phosphate [cytoplasm] -> Deoxythymidine-5'-Phosphate [lysosome]. HMR 7724, no gene assigned.
- Deoxythymidine-5'-Phosphate [lysosome] -> Deoxythymidine-5'-Phosphate [cytoplasm]. HMR 7724 (reversible), no gene assigned.
- Guanosine-5'-Monophosphate [cytoplasm] -> Guanosine-5'-Monophosphate [lysosome]. HMR 7727, no gene assigned.
- Guanosine-5'-Monophosphate [lysosome] -> Guanosine-5'-Monophosphate [cytoplasm]. HMR 7727 (reversible), no gene assigned.
- Maltose [cytoplasm] -> Maltose [lysosome]. HMR 8588, no gene assigned.
- Maltose [lysosome] -> Maltose [cytoplasm]. HMR 8588 (reversible), no gene assigned.
- Maltotriose [cytoplasm] -> Maltotriose [lysosome]. HMR 8590, no gene assigned.
- Maltotriose [lysosome] -> Maltotriose [cytoplasm]. HMR 8590 (reversible), no gene assigned.
- H+ [cytoplasm] + L-Iduronate [cytoplasm] + 1.17384 prot_Q8BN82 [cytoplasm] -> H+ [lysosome] + L-Iduronate [lysosome]. Iduronate transport into lysososme, encoded by Slc17a5.
- H+ [lysosome] + L-Iduronate [lysosome] + 1.17384 prot_Q8BN82 [cytoplasm] -> H+ [cytoplasm] + L-Iduronate [cytoplasm]. Iduronate transport into lysososme (reversible), encoded by Slc17a5.
- Methanol [cytoplasm] -> Methanol [lysosome]. Methanol transporter, lysosome, no gene assigned.
- Methanol [lysosome] -> Methanol [cytoplasm]. Methanol transporter, lysosome (reversible), no gene assigned.
- H+ [extracellular] + Nitrite [extracellular] -> H+ [cytoplasm] + Nitrite [cytoplasm]. Nitrite transport in via proton symport, reversible, no gene assigned.
- H+ [cytoplasm] + Nitrite [cytoplasm] -> H+ [extracellular] + Nitrite [extracellular]. Nitrite transport in via proton symport, reversible (reversible), no gene assigned.
- 0.0001 Total fatty acid [cytoplasm] -> 0.0001 Total fatty acid [lysosome]. Fatty acid intracellular transport, no gene assigned.
- 0.0001 Total fatty acid [lysosome] -> 0.0001 Total fatty acid [cytoplasm]. Fatty acid intracellular transport (reversible), no gene assigned.
- Sulfatide Galactocerebroside [cytoplasm] -> Sulfatide Galactocerebroside [lysosome]. Sgalside hs intracellular transport, no gene assigned.
- Sulfatide Galactocerebroside [lysosome] -> Sulfatide Galactocerebroside [cytoplasm]. Sgalside hs intracellular transport (reversible), no gene assigned.
- Sulfate [lysosome] -> Sulfate [cytoplasm]. Sulfate transport (lysosome), no gene assigned.
- Sulfate [cytoplasm] -> Sulfate [lysosome]. Sulfate transport (lysosome) (reversible), no gene assigned.
- Sphingosine [cytoplasm] -> Sphingosine [lysosome]. Sphingosine intracellular transport, no gene assigned.
- Sphingosine [lysosome] -> Sphingosine [cytoplasm]. Sphingosine intracellular transport (reversible), no gene assigned.
- Sphingomyelin [cytoplasm] -> Sphingomyelin [lysosome]. Sphingomyelin intracellular transport, no gene assigned.
- Sphingomyelin [lysosome] -> Sphingomyelin [cytoplasm]. Sphingomyelin intracellular transport (reversible), no gene assigned.
- 5,6,7,8-Tetrahydrofolate [cytoplasm] -> 5,6,7,8-Tetrahydrofolate [lysosome]. 5,6,7,8-Tetrahydrofolate transport, diffusion, lysosomal, no gene assigned.
- 5,6,7,8-Tetrahydrofolate [lysosome] -> 5,6,7,8-Tetrahydrofolate [cytoplasm]. 5,6,7,8-Tetrahydrofolate transport, diffusion, lysosomal (reversible), no gene assigned.
- 28.2469 prot_Q99P65 [cytoplasm] + Thymidine [lysosome] -> Thymidine [cytoplasm]. Thymidine facilated transport from lysosome, encoded by Slc29a3.
- 28.2469 prot_Q99P65 [cytoplasm] + Thymidine [cytoplasm] -> Thymidine [lysosome]. Thymidine facilated transport from lysosome (reversible), encoded by Slc29a3.
- Timnodonic Acid C20:5, N-3 [lysosome] -> Timnodonic Acid C20:5, N-3 [cytoplasm]. Intracellular Transport of Timnodonic Acid, no gene assigned.
- Timnodonic Acid C20:5, N-3 [cytoplasm] -> Timnodonic Acid C20:5, N-3 [lysosome]. Intracellular Transport of Timnodonic Acid (reversible), no gene assigned.
- Uridine-5'-Diphosphate-N-Acetyl-D-Galactosamine [cytoplasm] -> Uridine-5'-Diphosphate-N-Acetyl-D-Galactosamine [lysosome]. Udpacgal intracellular transport, no gene assigned.
- Uridine-5'-Diphosphate-N-Acetyl-D-Galactosamine [lysosome] -> Uridine-5'-Diphosphate-N-Acetyl-D-Galactosamine [cytoplasm]. Udpacgal intracellular transport (reversible), no gene assigned.
- Uridine Diphosphate [cytoplasm] -> Uridine Diphosphate [lysosome]. Udp intracellular transport, no gene assigned.
- Uridine Diphosphate [lysosome] -> Uridine Diphosphate [cytoplasm]. Udp intracellular transport (reversible), no gene assigned.
- 26.3652 prot_Q99P65 [cytoplasm] + Uridine [lysosome] -> Uridine [cytoplasm]. Uridine facilated transport from lysosome, encoded by Slc29a3.
- 26.3652 prot_Q99P65 [cytoplasm] + Uridine [cytoplasm] -> Uridine [lysosome]. Uridine facilated transport from lysosome (reversible), encoded by Slc29a3.
- 1-Linoleoyl-Cholesterol, Cholesterol-Ester (18:2, Delta 9, 12) [cytoplasm] -> 1-Linoleoyl-Cholesterol, Cholesterol-Ester (18:2, Delta 9, 12) [lysosome]. Intracellular Transport of 1-Linoleoyl-Cholesterol, Cholesterol-Ester (18:2, Delta 9, 12), no gene assigned.
- 1-Linoleoyl-Cholesterol, Cholesterol-Ester (18:2, Delta 9, 12) [lysosome] -> 1-Linoleoyl-Cholesterol, Cholesterol-Ester (18:2, Delta 9, 12) [cytoplasm]. Intracellular Transport of 1-Linoleoyl-Cholesterol, Cholesterol-Ester (18:2, Delta 9, 12) (reversible), no gene assigned.
- 1-Gamma-Linolenoyl-Cholesterol, Cholesterol-Ester (18:3, Delta 6, 9, 12) [cytoplasm] -> 1-Gamma-Linolenoyl-Cholesterol, Cholesterol-Ester (18:3, Delta 6, 9, 12) [lysosome]. Intracellular Transport of 1-Gamma-Linolenoyl-Cholesterol, Cholesterol-Ester (18:3, Delta 6, 9, 12), no gene assigned.
- 1-Gamma-Linolenoyl-Cholesterol, Cholesterol-Ester (18:3, Delta 6, 9, 12) [lysosome] -> 1-Gamma-Linolenoyl-Cholesterol, Cholesterol-Ester (18:3, Delta 6, 9, 12) [cytoplasm]. Intracellular Transport of 1-Gamma-Linolenoyl-Cholesterol, Cholesterol-Ester (18:3, Delta 6, 9, 12) (reversible), no gene assigned.
- 1-Timnodnoyl-Cholesterol, Cholesterol-Ester (20:5, Delta 5,8,11,14,17) [cytoplasm] -> 1-Timnodnoyl-Cholesterol, Cholesterol-Ester (20:5, Delta 5,8,11,14,17) [lysosome]. Intracellular Transport of 1-Timnodnoyl-Cholesterol, Cholesterol-Ester (20:5, Delta 5, 8, 11, 14, 17), no gene assigned.
- 1-Timnodnoyl-Cholesterol, Cholesterol-Ester (20:5, Delta 5,8,11,14,17) [lysosome] -> 1-Timnodnoyl-Cholesterol, Cholesterol-Ester (20:5, Delta 5,8,11,14,17) [cytoplasm]. Intracellular Transport of 1-Timnodnoyl-Cholesterol, Cholesterol-Ester (20:5, Delta 5, 8, 11, 14, 17) (reversible), no gene assigned.
- Cholesteryl Docosahexanoate, Cholesterol-Ester (22:6, Delta 4,7,10,13,16,19) [cytoplasm] -> Cholesteryl Docosahexanoate, Cholesterol-Ester (22:6, Delta 4,7,10,13,16,19) [lysosome]. Intracellular Transport of Cholesteryl Docosahexanoate, Cholesterol-Ester (22:6, Delta 4, 7, 10, 13, 16, 19), no gene assigned.
- Cholesteryl Docosahexanoate, Cholesterol-Ester (22:6, Delta 4,7,10,13,16,19) [lysosome] -> Cholesteryl Docosahexanoate, Cholesterol-Ester (22:6, Delta 4,7,10,13,16,19) [cytoplasm]. Intracellular Transport of Cholesteryl Docosahexanoate, Cholesterol-Ester (22:6, Delta 4, 7, 10, 13, 16, 19) (reversible), no gene assigned.
- Arachidonate [lysosome] -> Arachidonate [cytoplasm]. Transport reaction, no gene assigned.
- Arachidonate [cytoplasm] -> Arachidonate [lysosome]. Transport reaction (reversible), no gene assigned.
- Hexadecanoate (N-C16:0) [lysosome] -> Hexadecanoate (N-C16:0) [cytoplasm]. Transport reaction, no gene assigned.
- Hexadecanoate (N-C16:0) [cytoplasm] -> Hexadecanoate (N-C16:0) [lysosome]. Transport reaction (reversible), no gene assigned.
- 0.607563 prot_Q4LDG0 [cytoplasm] + Stearidonic Acid C18:4, N-3 [lysosome] -> Stearidonic Acid C18:4, N-3 [cytoplasm]. Solute carrier family 27 (fatty acid transporter), member 5 TCDB:4.C.1.1.5 TCDB:4.C.1.1.8, encoded by Slc27a5.
- 0.607563 prot_Q4LDG0 [cytoplasm] + Stearidonic Acid C18:4, N-3 [cytoplasm] -> Stearidonic Acid C18:4, N-3 [lysosome]. Solute carrier family 27 (fatty acid transporter), member 5 TCDB:4.C.1.1.5 TCDB:4.C.1.1.8 (reversible), encoded by Slc27a5.
- Linoleate [lysosome] -> Linoleate [endoplasmic_reticulum]. Vesicular transport, no gene assigned.
- Linoleate [lysosome] -> Linoleate [cytoplasm]. Vesicular transport, no gene assigned.
- Linoleate [cytoplasm] -> Linoleate [lysosome]. Vesicular transport (reversible), no gene assigned.
- Octadecenoate (N-C18:1) [lysosome] -> Octadecenoate (N-C18:1) [endoplasmic_reticulum]. Vesicular transport, no gene assigned.
- Octadecenoate (N-C18:1) [lysosome] -> Octadecenoate (N-C18:1) [cytoplasm]. Vesicular transport, no gene assigned.
- Octadecenoate (N-C18:1) [cytoplasm] -> Octadecenoate (N-C18:1) [lysosome]. Vesicular transport (reversible), no gene assigned.

Subsystem: Transport, lysosomal